Naphthalene degradation in Zymomonas mobilis subsp. pomaceae (strain ATCC 29192 / JCM 10191 / NBRC 13757 / NCIMB 11200 / NRRL B-4491)
Subsystem of Path2Models BMID000000141356, a genome-scale metabolic model of Zymomonas mobilis subsp. pomaceae (strain ATCC 29192 / JCM 10191 / NBRC 13757 / NCIMB 11200 / NRRL B-4491). It holds 2 reactions and 2 genes.
The model assigns no subsystems; reactions are grouped by the KEGG pathway of their KEGG reaction, so a group may be only a fragment of its pathway. Arrows are two-way because the pipeline did not curate directions.

1. 1-hydroxymethylnaphthalene:NAD+ oxidoreductase (MNXR16994_i), EC 1.1.1.1
   H(+) + NADH(2-) + 1-naphthaldehyde <-> (1-naphthyl)methanol + NAD(+)  (intracellular)
   Genes: Zymop_1395 or Zymop_1514

2. (2-naphthyl)methanol:NAD+ oxidoreductase (MNXR12173_i), EC 1.1.1.1, 1.1.1.90
   H(+) + NADH(2-) + 2-naphthaldehyde <-> (2-naphthyl)methanol + NAD(+)  (intracellular)
   Genes: Zymop_1395 or Zymop_1514